# Porphyrin metabolism - Chlamydia trachomatis E/150
KEGG pathway ctk00860
Organism: Chlamydia trachomatis E/150 (Prokaryotes > Bacteria > Chlamydiota > Chlamydia)
Genes are placed on KEGG's reference pathway by orthology. The organism may not use every step.
Class: Metabolism > Metabolism of cofactors and vitamins

Porphyrins are a group of chemical compounds with the backbone ring structure consisting of four linked pyrrole units. Metal complexes of porphyrins, as well as those of corrinoids with the one-carbon shorter ring structure, play important biological roles. They include iron-containing heme, magnesium-containing chlorophyll, nickel-containing coenzyme F430 and cobalt-containing cobamide (such as vitamin B12 coenzyme) as shown in this map.

Heme biosynthesis, plants and bacteria, glutamate => heme (module M00121, complete in this genome):
1. L-Glutamate => L-Glutamyl-tRNA(Glu). tRNA(Glu) + L-Glutamate + ATP <=> L-Glutamyl-tRNA(Glu) + Diphosphate + AMP (R05578, EC 6.1.1.17). Catalysed by glutamyl-tRNA synthetase: gltX (E150_02340).
2. L-Glutamyl-tRNA(Glu) => (S)-4-Amino-5-oxopentanoate. L-Glutamyl-tRNA(Glu) + NADPH + H+ <=> (S)-4-Amino-5-oxopentanoate + tRNA(Glu) + NADP+ (R04109, EC 1.2.1.70). Catalysed by glutamyl-tRNA reductase: hemA (E150_03520).
3. (S)-4-Amino-5-oxopentanoate => 5-Aminolevulinate. 5-Aminolevulinate <=> (S)-4-Amino-5-oxopentanoate (R02272, EC 5.4.3.8). Catalysed by glutamate-1-semialdehyde 2,1-aminomutase: E150_01090.
4. 5-Aminolevulinate => Porphobilinogen. 2 5-Aminolevulinate <=> Porphobilinogen + 2 H2O (R00036, EC 4.2.1.24). Catalysed by porphobilinogen synthase: E150_03360.
5. Porphobilinogen => Hydroxymethylbilane. 4 Porphobilinogen + H2O <=> Hydroxymethylbilane + 4 Ammonia (R00084, EC 2.5.1.61). Catalysed by hydroxymethylbilane synthase: E150_01555.
6. Hydroxymethylbilane => Uroporphyrinogen III. Hydroxymethylbilane <=> Uroporphyrinogen III + H2O (R03165, EC 4.2.1.75). Catalysed by uroporphyrinogen-III synthase: hemD (E150_02275).
7. Uroporphyrinogen III => Coproporphyrinogen III. Uroporphyrinogen III <=> Coproporphyrinogen III + 4 CO2 (R03197, EC 4.1.1.37). Catalysed by uroporphyrinogen decarboxylase: hemE (E150_03980).
8. Coproporphyrinogen III => Protoporphyrinogen IX. Coproporphyrinogen III + 2 S-Adenosyl-L-methionine <=> Protoporphyrinogen IX + 2 CO2 + 2 L-Methionine + 2 5'-Deoxyadenosine (R06895, EC 1.3.98.3). Catalysed by oxygen-independent coproporphyrinogen III oxidase: E150_03975.
9. Protoporphyrinogen IX => Protoporphyrin. Protoporphyrinogen IX + 3 Oxygen <=> Protoporphyrin + 3 Hydrogen peroxide (R03222, EC 1.3.3.4). Catalysed by protoporphyrinogen/coproporphyrinogen III oxidase: E150_03970.
10. Protoporphyrin => Heme. Protoporphyrin + Fe2+ <=> Heme + 2 H+ (R00310, EC 4.98.1.1). Catalysed by protoporphyrin/coproporphyrin ferrochelatase: hemH (E150_02570).

Heme biosynthesis, bacteria, glutamyl-tRNA => coproporphyrin III => heme (module M00926, partly present):
1. L-Glutamyl-tRNA(Glu) => (S)-4-Amino-5-oxopentanoate. Reaction R04109 (hemA), as in step 2 of module M00121.
2. (S)-4-Amino-5-oxopentanoate => 5-Aminolevulinate. Reaction R02272 (E150_01090), as in step 3 of module M00121.
3. 5-Aminolevulinate => Porphobilinogen. Reaction R00036 (E150_03360), as in step 4 of module M00121.
4. Porphobilinogen => Hydroxymethylbilane. Reaction R00084 (E150_01555), as in step 5 of module M00121.
5. Hydroxymethylbilane => Uroporphyrinogen III. Reaction R03165 (hemD), as in step 6 of module M00121.
6. Uroporphyrinogen III => Coproporphyrinogen III. Reaction R03197 (hemE), as in step 7 of module M00121.
7. Coproporphyrinogen III => Coproporphyrin III. Coproporphyrinogen III + 3 Oxygen <=> Coproporphyrin III + 3 Hydrogen peroxide (R04178, EC 1.3.3.15). Catalysed by protoporphyrinogen/coproporphyrinogen III oxidase: E150_03970.
8. Coproporphyrin III => Fe-coproporphyrin III. Fe-coproporphyrin III + 2 H+ <=> Coproporphyrin III + Fe2+ (R11329, EC 4.99.1.9). Catalysed by protoporphyrin/coproporphyrin ferrochelatase: hemH.
9. Fe-coproporphyrin III => Heme. Reaction R11522. No gene is listed for this step.

Further reactions:
Uroporphyrinogen I => Coproporphyrinogen I. Uroporphyrinogen I <=> Coproporphyrinogen I + 4 CO2 (R04972, EC 4.1.1.37). Catalysed by uroporphyrinogen decarboxylase: hemE.

Modules complete in this genome:
Heme biosynthesis, plants and bacteria, glutamate => heme (M00121)
